One subsystem of AGORA2 Ruminococcus albus 7, a genome-scale metabolic model of Ruminococcus albus 7, version 2.01: 130 reactions and 16 genes.

1. 10-methyl-undecanoyl-ACPmalonyl-[acyl-carrier-protein] C-acyltransferase (decarboxylating), EC 2.3.1.41
   10-methyl-undecanoyl-ACP + H+ + Malonyl-[acyl-carrier protein] -> 12-methyl-3-oxo-tridecanoyl-ACP + acyl carrier protein + CO2  (cytosol)
   Genes: g.242552.CDS.482 and (g.242552.CDS.3563 or g.242552.CDS.991)
   MetaNetX MNXR47572

2. 12-methyl-3-oxo-tridecanoyl-ACPNADP+ oxidoreductase, EC 1.1.1.100
   12-methyl-3-oxo-tridecanoyl-ACP + H+ + NADPH <-> 12-methyl-3-hydroxy-tridecanoyl-ACP + NADP+  (cytosol)
   Genes: g.242552.CDS.1500 or g.242552.CDS.2581 or g.242552.CDS.668 or g.242552.CDS.1881 or g.242552.CDS.1710
   MetaNetX MNXR27700

3. 3-oxoacyl-[acyl-carrier-protein] synthase (n-C12:1), EC 2.3.1.41
   cis-dec-3-enoyl-[acyl-carrier protein] (n-C10:1) + H+ + Malonyl-[acyl-carrier protein] -> 3-oxo-cis-dodec-5-enoyl-[acyl-carrier protein] + acyl carrier protein + CO2  (cytosol)

4. 12-methyl-tridecanoyl-ACPmalonyl-[acyl-carrier-protein] C-acyltransferase (decarboxylating), EC 2.3.1.41
   12-methyl-tridecanoyl-ACP + H+ + Malonyl-[acyl-carrier protein] -> 14-methyl-3-oxo-pentadecanoyl-ACP + acyl carrier protein + CO2  (cytosol)
   Genes: (g.242552.CDS.3563 or g.242552.CDS.991) and g.242552.CDS.482
   MetaNetX MNXR47573

5. 14-methyl-3-oxo-pentadecanoyl-ACPNADP+ oxidoreductase, EC 1.1.1.100
   14-methyl-3-oxo-pentadecanoyl-ACP + H+ + NADPH <-> 14-methyl-3-hydroxy-pentadecanoyl-ACP + NADP+  (cytosol)
   Genes: g.242552.CDS.1710 or g.242552.CDS.1881 or g.242552.CDS.668 or g.242552.CDS.2581 or g.242552.CDS.1500
   MetaNetX MNXR27704

6. 3-oxoacyl-[acyl-carrier-protein] synthase (n-C16:1), EC 2.3.1.41
   H+ + Malonyl-[acyl-carrier protein] + cis-tetradec-7-enoyl-[acyl-carrier protein] (n-C14:1) -> 3-oxo-cis-palm-9-eoyl-[acyl-carrier protein] + acyl carrier protein + CO2  (cytosol)

7. 3-oxoacyl-[acyl-carrier-protein] synthase (n-C18:1), EC 2.3.1.41
   H+ + cis-hexadec-9-enoyl-[acyl-carrier protein] (n-C16:1) + Malonyl-[acyl-carrier protein] -> 3-oxo-cis-vacc-11-enoyl-[acyl-carrier protein] + acyl carrier protein + CO2  (cytosol)

8. 2-methylpropionyl-ACPmalonyl-[acyl-carrier-protein] C-acyltransferase (decarboxylating), EC 2.3.1.41
   2-methylpropionyl-ACP,isobutyryl-ACP + H+ + Malonyl-[acyl-carrier protein] -> 4-methyl-3-oxo-pentanoyl-ACP + acyl carrier protein + CO2  (cytosol)
   Genes: (g.242552.CDS.991 or g.242552.CDS.3563) and g.242552.CDS.482
   MetaNetX MNXR47568

9. 4-methyl-3-oxo-pentanoyl-ACPNADP+ oxidoreductase, EC 1.1.1.100
   4-methyl-3-oxo-pentanoyl-ACP + H+ + NADPH <-> 4-methyl-3-hydroxy-pentanoyl-ACP + NADP+  (cytosol)
   Genes: g.242552.CDS.1500 or g.242552.CDS.2581 or g.242552.CDS.668 or g.242552.CDS.1710 or g.242552.CDS.1881
   MetaNetX MNXR27684

10. 3-methylbutanoyl-ACPmalonyl-[acyl-carrier-protein] C-acyltransferase (decarboxylating), EC 2.3.1.41
   3-methylbutanoyl-ACP,isovaleryl-ACP + H+ + Malonyl-[acyl-carrier protein] -> 5-methyl-3-oxo-hexanoyl-ACP + acyl carrier protein + CO2  (cytosol)
   Genes: (g.242552.CDS.3563 or g.242552.CDS.991) and g.242552.CDS.482
   MetaNetX MNXR47561

11. 5-methyl-3-oxo-hexanoyl-ACPNADP+ oxidoreductase, EC 1.1.1.100
   5-methyl-3-oxo-hexanoyl-ACP + H+ + NADPH <-> 5-methyl-3-hydroxy-hexanoyl-ACP + NADP+  (cytosol)
   Genes: g.242552.CDS.668 or g.242552.CDS.1881 or g.242552.CDS.1710 or g.242552.CDS.1500 or g.242552.CDS.2581
   MetaNetX MNXR27659

12. 5-methyl-3-hydroxy-hexanoyl-ACP hydro-lyase, EC 4.2.1.59
   5-methyl-3-hydroxy-hexanoyl-ACP -> 5-methyl-trans-hex-2-enoyl-ACP + H2O  (cytosol)
   MetaNetX MNXR27660

13. 5mthex2eACP[c][e]:nad[c]P+ oxidoreductase (A-specific), EC 1.3.1.10
   5-methyl-trans-hex-2-enoyl-ACP + H+ + NADPH -> 5-methyl-hexanoyl-ACP + NADP+  (cytosol)
   MetaNetX MNXR27661

14. 5-methyl-hexanoyl-ACPmalonyl-[acyl-carrier-protein] C-acyltransferase (decarboxylating), EC 2.3.1.41
   5-methyl-hexanoyl-ACP + H+ + Malonyl-[acyl-carrier protein] -> 7-methyl-3-oxo-octanoyl-ACP + acyl carrier protein + CO2  (cytosol)
   Genes: g.242552.CDS.482 and (g.242552.CDS.991 or g.242552.CDS.3563)
   MetaNetX MNXR47562

15. 7-methyl-3-oxo-octanoyl-ACPNADP+ oxidoreductase, EC 1.1.1.100
   7-methyl-3-oxo-octanoyl-ACP + H+ + NADPH <-> 7-methyl-3-hydroxy-octanoyl-ACP + NADP+  (cytosol)
   Genes: g.242552.CDS.1500 or g.242552.CDS.2581 or g.242552.CDS.668 or g.242552.CDS.1710 or g.242552.CDS.1881
   MetaNetX MNXR27663

16. 7-methyl-3-hydroxy-octanoyl-ACP hydro-lyase, EC 4.2.1.59
   7-methyl-3-hydroxy-octanoyl-ACP -> 7-methyl-trans-oct-2-enoyl-ACP + H2O  (cytosol)
   MetaNetX MNXR27664

17. 7mtoct2eACP[c][e]:nad[c]P+ oxidoreductase (A-specific), EC 1.3.1.10
   7-methyl-trans-oct-2-enoyl-ACP + H+ + NADPH -> 7-methyl-octanoyl-ACP + NADP+  (cytosol)
   MetaNetX MNXR27665

18. 7-methyl-octanoyl-ACPmalonyl-[acyl-carrier-protein] C-acyltransferase (decarboxylating), EC 2.3.1.41
   7-methyl-octanoyl-ACP + H+ + Malonyl-[acyl-carrier protein] -> 9-methyl-3-oxo-decanoyl-ACP + acyl carrier protein + CO2  (cytosol)
   Genes: g.242552.CDS.482 and (g.242552.CDS.3563 or g.242552.CDS.991)
   MetaNetX MNXR47563

19. 9-methyl-3-oxo-decanoyl-ACPNADP+ oxidoreductase, EC 1.1.1.100
   9-methyl-3-oxo-decanoyl-ACP + H+ + NADPH <-> 9-methyl-3-hydroxy-decanoyl-ACP + NADP+  (cytosol)
   Genes: g.242552.CDS.668 or g.242552.CDS.1881 or g.242552.CDS.1710 or g.242552.CDS.1500 or g.242552.CDS.2581
   MetaNetX MNXR27667

20. 9-methyl-3-hydroxy-decanoyl-ACP hydro-lyase, EC 4.2.1.59
   9-methyl-3-hydroxy-decanoyl-ACP -> 9-methyl-trans-dec-2-enoyl-ACP + H2O  (cytosol)
   MetaNetX MNXR27668

21. 9-methyl-trans-dec-2-enoyl-ACPNAD+ oxidoreductase (A-specific), EC 1.3.1.9
   9-methyl-trans-dec-2-enoyl-ACP + H+ + NADH -> 9-methyl-decanoyl-ACP + NAD+  (cytosol)
   MetaNetX MNXR27715

22. 9-methyl-decanoyl-ACPmalonyl-[acyl-carrier-protein] C-acyltransferase (decarboxylating), EC 2.3.1.41
   9-methyl-decanoyl-ACP + H+ + Malonyl-[acyl-carrier protein] -> 11-methyl-3-oxo-dodecanoyl-ACP + acyl carrier protein + CO2  (cytosol)
   Genes: (g.242552.CDS.991 or g.242552.CDS.3563) and g.242552.CDS.482
   MetaNetX MNXR47564

23. 11-methyl-3-oxo-dodecanoyl-ACPNADP+ oxidoreductase, EC 1.1.1.100
   11-methyl-3-oxo-dodecanoyl-ACP + H+ + NADPH <-> 11-methyl-3-hydroxy-dodecanoyl-ACP + NADP+  (cytosol)
   Genes: g.242552.CDS.2581 or g.242552.CDS.1500 or g.242552.CDS.1710 or g.242552.CDS.1881 or g.242552.CDS.668
   MetaNetX MNXR27671

24. 11-methyl-3-hydroxy-dodecanoyl-ACP hydro-lyase, EC 4.2.1.59
   11-methyl-3-hydroxy-dodecanoyl-ACP -> 11-methyl-trans-dodec-2-enoyl-ACP + H2O  (cytosol)
   MetaNetX MNXR27672

25. 11-methyl-trans-dodec-2-enoyl-ACPNAD+ oxidoreductase (A-specific), EC 1.3.1.9
   11-methyl-trans-dodec-2-enoyl-ACP + H+ + NADH -> 11-methyl-dodecanoyl-ACP + NAD+  (cytosol)
   MetaNetX MNXR27716

26. 11-methyl-dodecanoyl-ACPmalonyl-[acyl-carrier-protein] C-acyltransferase (decarboxylating), EC 2.3.1.41
   11-methyl-dodecanoyl-ACP + H+ + Malonyl-[acyl-carrier protein] -> 13-methyl-3-oxo-tetra-decanoyl-ACP + acyl carrier protein + CO2  (cytosol)
   Genes: (g.242552.CDS.3563 or g.242552.CDS.991) and g.242552.CDS.482
   MetaNetX MNXR47565

27. 13-methyl-3-oxo-tetra-decanoyl-ACPNADP+ oxidoreductase, EC 1.1.1.100
   13-methyl-3-oxo-tetra-decanoyl-ACP + H+ + NADPH <-> 13-methyl-3-hydroxy-tetra-decanoyl-ACP + NADP+  (cytosol)
   Genes: g.242552.CDS.668 or g.242552.CDS.1881 or g.242552.CDS.1710 or g.242552.CDS.1500 or g.242552.CDS.2581
   MetaNetX MNXR27675

28. 13-methyl-3-hydroxy-tetra-decanoyl-ACP hydro-lyase, EC 4.2.1.59
   13-methyl-3-hydroxy-tetra-decanoyl-ACP -> 13-methyl-trans-tetra-dec-2-enoyl-ACP + H2O  (cytosol)
   MetaNetX MNXR27676

29. 13-methyl-trans-tetra-dec-2-enoyl-ACPNAD+ oxidoreductase (A-specific), EC 1.3.1.9
   13-methyl-trans-tetra-dec-2-enoyl-ACP + H+ + NADH -> 13-methyl-tetra-decanoyl-ACP + NAD+  (cytosol)
   MetaNetX MNXR27717

30. 13-methyl-tetra-decanoyl-ACPmalonyl-[acyl-carrier-protein] C-acyltransferase (decarboxylating), EC 2.3.1.41
   13-methyl-tetra-decanoyl-ACP + H+ + Malonyl-[acyl-carrier protein] -> 15-methyl-3-oxo-hexa-decanoyl-ACP + acyl carrier protein + CO2  (cytosol)
   Genes: g.242552.CDS.482 and (g.242552.CDS.991 or g.242552.CDS.3563)
   MetaNetX MNXR47566

31. 15-methyl-3-oxo-hexa-decanoyl-ACPNADP+ oxidoreductase, EC 1.1.1.100
   15-methyl-3-oxo-hexa-decanoyl-ACP + H+ + NADPH <-> 15-methyl-3-hydroxy-hexa-decanoyl-ACP + NADP+  (cytosol)
   Genes: g.242552.CDS.1710 or g.242552.CDS.1881 or g.242552.CDS.668 or g.242552.CDS.2581 or g.242552.CDS.1500
   MetaNetX MNXR27679

32. 15-methyl-3-hydroxy-hexa-decanoyl-ACP hydro-lyase, EC 4.2.1.59
   15-methyl-3-hydroxy-hexa-decanoyl-ACP -> 15-methyl-trans-hexa-dec-2-enoyl-ACP + H2O  (cytosol)
   MetaNetX MNXR27680

33. 15mtpalm2eACP[c][e]:nad[c]P+ oxidoreductase (A-specific), EC 1.3.1.10
   15-methyl-trans-hexa-dec-2-enoyl-ACP + H+ + NADPH -> 15-methyl-hexa-decanoyl-ACP + NADP+  (cytosol)
   MetaNetX MNXR27681

34. 4-methyl-3-oxo-hexanoyl-ACPmalonyl-[acyl-carrier-protein] C-acyltransferase (decarboxylating), EC 2.3.1.41
   2-methylbutanoyl-ACP,2-methylbutyryl-ACP + H+ + Malonyl-[acyl-carrier protein] -> 4-methyl-3-oxo-hexanoyl-ACP + acyl carrier protein + CO2  (cytosol)
   Genes: g.242552.CDS.482 and (g.242552.CDS.3563 or g.242552.CDS.991)
   MetaNetX MNXR47554

35. 4-methyl-3-oxo-hexanoyl-ACPNADP+ oxidoreductase, EC 1.1.1.100
   4-methyl-3-oxo-hexanoyl-ACP + H+ + NADPH <-> 4-methyl-3-hydroxy-hexanoyl-ACP + NADP+  (cytosol)
   Genes: g.242552.CDS.668 or g.242552.CDS.1710 or g.242552.CDS.1881 or g.242552.CDS.1500 or g.242552.CDS.2581
   MetaNetX MNXR27634

36. 4-methyl-3-hydroxy-hexanoyl-ACP hydro-lyase, EC 4.2.1.59
   4-methyl-3-hydroxy-hexanoyl-ACP -> 4-methyl-trans-hex-2-enoyl-ACP + H2O  (cytosol)
   MetaNetX MNXR27635

37. 4mthex2eACP[c][e]:nad[c]P+ oxidoreductase (A-specific), EC 1.3.1.10
   4-methyl-trans-hex-2-enoyl-ACP + H+ + NADPH -> 4-methyl-hexanoyl-ACP + NADP+  (cytosol)
   MetaNetX MNXR27636

38. 4-methyl-hexanoyl-ACPmalonyl-[acyl-carrier-protein] C-acyltransferase (decarboxylating), EC 2.3.1.41
   4-methyl-hexanoyl-ACP + H+ + Malonyl-[acyl-carrier protein] -> 6-methyl-3-oxo-octanoyl-ACP + acyl carrier protein + CO2  (cytosol)
   Genes: g.242552.CDS.482 and (g.242552.CDS.3563 or g.242552.CDS.991)
   MetaNetX MNXR47555

39. 6-methyl-3-oxo-octanoyl-ACPNADP+ oxidoreductase, EC 1.1.1.100
   6-methyl-3-oxo-octanoyl-ACP + H+ + NADPH <-> 6-methyl-3-hydroxy-octanoyl-ACP + NADP+  (cytosol)
   Genes: g.242552.CDS.2581 or g.242552.CDS.1500 or g.242552.CDS.1710 or g.242552.CDS.1881 or g.242552.CDS.668
   MetaNetX MNXR27638

40. 6-methyl-3-hydroxy-octanoyl-ACP hydro-lyase, EC 4.2.1.59
   6-methyl-3-hydroxy-octanoyl-ACP -> 6-methyl-trans-oct-2-enoyl-ACP + H2O  (cytosol)
   MetaNetX MNXR27639

41. 6-methyl-trans-oct-2-enoyl-ACPNAD+ oxidoreductase (A-specific), EC 1.3.1.9
   6-methyl-trans-oct-2-enoyl-ACP + H+ + NADH -> 6-methyl-octanoyl-ACP + NAD+  (cytosol)
   MetaNetX MNXR27708

42. 6-methyl-octanoyl-ACPmalonyl-[acyl-carrier-protein] C-acyltransferase (decarboxylating), EC 2.3.1.41
   6-methyl-octanoyl-ACP + H+ + Malonyl-[acyl-carrier protein] -> 8-methyl-3-oxo-decanoyl-ACP + acyl carrier protein + CO2  (cytosol)
   Genes: (g.242552.CDS.3563 or g.242552.CDS.991) and g.242552.CDS.482
   MetaNetX MNXR47556

43. 8-methyl-3-oxo-decanoyl-ACPNADP+ oxidoreductase, EC 1.1.1.100
   8-methyl-3-oxo-decanoyl-ACP + H+ + NADPH <-> 8-methyl-3-hydroxy-decanoyl-ACP + NADP+  (cytosol)
   Genes: g.242552.CDS.1500 or g.242552.CDS.2581 or g.242552.CDS.668 or g.242552.CDS.1881 or g.242552.CDS.1710
   MetaNetX MNXR27642

44. 8-methyl-3-hydroxy-decanoyl-ACP hydro-lyase, EC 4.2.1.59
   8-methyl-3-hydroxy-decanoyl-ACP -> 8-methyl-trans-dec-2-enoyl-ACP + H2O  (cytosol)
   MetaNetX MNXR27643

45. 8-methyl-trans-dec-2-enoyl-ACPNAD+ oxidoreductase (A-specific), EC 1.3.1.9
   8-methyl-trans-dec-2-enoyl-ACP + H+ + NADH -> 8-methyl-decanoyl-ACP + NAD+  (cytosol)
   MetaNetX MNXR27709

46. 8-methyl-decanoyl-ACPmalonyl-[acyl-carrier-protein] C-acyltransferase (decarboxylating), EC 2.3.1.41
   8-methyl-decanoyl-ACP + H+ + Malonyl-[acyl-carrier protein] -> 10-methyl-3-oxo-dodecanoyl-ACP + acyl carrier protein + CO2  (cytosol)
   Genes: (g.242552.CDS.3563 or g.242552.CDS.991) and g.242552.CDS.482
   MetaNetX MNXR47557

47. 10-methyl-3-oxo-dodecanoyl-ACPNADP+ oxidoreductase, EC 1.1.1.100
   10-methyl-3-oxo-dodecanoyl-ACP + H+ + NADPH <-> 10-methyl-3-hydroxy-dodecanoyl-ACP + NADP+  (cytosol)
   Genes: g.242552.CDS.668 or g.242552.CDS.1881 or g.242552.CDS.1710 or g.242552.CDS.1500 or g.242552.CDS.2581
   MetaNetX MNXR27646

48. 10-methyl-3-hydroxy-dodecanoyl-ACP hydro-lyase, EC 4.2.1.59
   10-methyl-3-hydroxy-dodecanoyl-ACP -> 10-methyl-trans-dodec-2-enoyl-ACP + H2O  (cytosol)
   MetaNetX MNXR27647

49. 10mtddec2eACP[c][e]:nad[c]P+ oxidoreductase (A-specific), EC 1.3.1.10
   10-methyl-trans-dodec-2-enoyl-ACP + H+ + NADPH -> 10-methyl-dodecanoyl-ACP + NADP+  (cytosol)
   MetaNetX MNXR27648

50. 10-methyl-dodecanoyl-ACPmalonyl-[acyl-carrier-protein] C-acyltransferase (decarboxylating), EC 2.3.1.41
   10-methyl-dodecanoyl-ACP + H+ + Malonyl-[acyl-carrier protein] -> 12-methyl-3-oxo-tetra-decanoyl-ACP + acyl carrier protein + CO2  (cytosol)
   Genes: g.242552.CDS.482 and (g.242552.CDS.3563 or g.242552.CDS.991)
   MetaNetX MNXR47558

51. 12-methyl-3-oxo-tetra-decanoyl-ACPNADP+ oxidoreductase, EC 1.1.1.100
   12-methyl-3-oxo-tetra-decanoyl-ACP + H+ + NADPH <-> 12-methyl-3-hydroxy-tetra-decanoyl-ACP + NADP+  (cytosol)
   Genes: g.242552.CDS.2581 or g.242552.CDS.1500 or g.242552.CDS.1881 or g.242552.CDS.1710 or g.242552.CDS.668
   MetaNetX MNXR27650

52. 12-methyl-3-hydroxy-tetra-decanoyl-ACP hydro-lyase, EC 4.2.1.59
   12-methyl-3-hydroxy-tetra-decanoyl-ACP -> 12-methyl-trans-tetra-dec-2-enoyl-ACP + H2O  (cytosol)
   MetaNetX MNXR27651

53. 12-methyl-trans-tetra-dec-2-enoyl-ACPNAD+ oxidoreductase (A-specific), EC 1.3.1.9
   12-methyl-trans-tetra-dec-2-enoyl-ACP + H+ + NADH -> 12-methyl-tetra-decanoyl-ACP + NAD+  (cytosol)
   MetaNetX MNXR27711

54. 12-methyl-tetra-decanoyl-ACPmalonyl-[acyl-carrier-protein] C-acyltransferase (decarboxylating), EC 2.3.1.41
   12-methyl-tetra-decanoyl-ACP + H+ + Malonyl-[acyl-carrier protein] -> 14-methyl-3-oxo-hexa-decanoyl-ACP + acyl carrier protein + CO2  (cytosol)
   Genes: (g.242552.CDS.3563 or g.242552.CDS.991) and g.242552.CDS.482
   MetaNetX MNXR47559

55. 14-methyl-3-oxo-hexa-decanoyl-ACPNADP+ oxidoreductase, EC 1.1.1.100
   14-methyl-3-oxo-hexa-decanoyl-ACP + H+ + NADPH <-> 14-methyl-3-hydroxy-hexa-decanoyl-ACP + NADP+  (cytosol)
   Genes: g.242552.CDS.1500 or g.242552.CDS.2581 or g.242552.CDS.668 or g.242552.CDS.1710 or g.242552.CDS.1881
   MetaNetX MNXR27654

56. 14-methyl-3-hydroxy-hexa-decanoyl-ACP hydro-lyase, EC 4.2.1.59
   14-methyl-3-hydroxy-hexa-decanoyl-ACP -> 14-methyl-trans-hexa-dec-2-enoyl-ACP + H2O  (cytosol)
   MetaNetX MNXR27655

57. 14mtpalm2eACP[c][e]:nad[c]P+ oxidoreductase (A-specific), EC 1.3.1.10
   14-methyl-trans-hexa-dec-2-enoyl-ACP + H+ + NADPH -> 14-methyl-hexa-decanoyl-ACP + NADP+  (cytosol)
   MetaNetX MNXR27656

58. 4-methyl-pentanoyl-ACPmalonyl-[acyl-carrier-protein] C-acyltransferase (decarboxylating), EC 2.3.1.41
   4-methyl-pentanoyl-ACP + H+ + Malonyl-[acyl-carrier protein] -> 6-methyl-3-oxo-heptanoyl-ACP + acyl carrier protein + CO2  (cytosol)
   Genes: g.242552.CDS.482 and (g.242552.CDS.3563 or g.242552.CDS.991)
   MetaNetX MNXR47569

59. 6-methyl-3-oxo-heptanoyl-ACPNADP+ oxidoreductase, EC 1.1.1.100
   6-methyl-3-oxo-heptanoyl-ACP + H+ + NADPH <-> 6-methyl-3-hydroxy-heptanoyl-ACP + NADP+  (cytosol)
   Genes: g.242552.CDS.1500 or g.242552.CDS.2581 or g.242552.CDS.668 or g.242552.CDS.1881 or g.242552.CDS.1710
   MetaNetX MNXR27688

60. 6-methyl-heptanoyl-ACPmalonyl-[acyl-carrier-protein] C-acyltransferase (decarboxylating), EC 2.3.1.41
   6-methyl-heptanoyl-ACP + H+ + Malonyl-[acyl-carrier protein] -> 8-methyl-3-oxo-nonanoyl-ACP + acyl carrier protein + CO2  (cytosol)
   Genes: g.242552.CDS.482 and (g.242552.CDS.991 or g.242552.CDS.3563)
   MetaNetX MNXR47570

61. 8-methyl-3-oxo-nonanoyl-ACPNADP+ oxidoreductase, EC 1.1.1.100
   8-methyl-3-oxo-nonanoyl-ACP + H+ + NADPH <-> 8-methyl-3-hydroxy-nonanoyl-ACP + NADP+  (cytosol)
   Genes: g.242552.CDS.668 or g.242552.CDS.1881 or g.242552.CDS.1710 or g.242552.CDS.1500 or g.242552.CDS.2581
   MetaNetX MNXR27692

62. 8-methyl-nonanoyl-ACPmalonyl-[acyl-carrier-protein] C-acyltransferase (decarboxylating), EC 2.3.1.41
   8-methyl-nonanoyl-ACP + H+ + Malonyl-[acyl-carrier protein] -> 10-methyl-3-oxo-undecanoyl-ACP + acyl carrier protein + CO2  (cytosol)
   Genes: g.242552.CDS.482 and (g.242552.CDS.991 or g.242552.CDS.3563)
   MetaNetX MNXR47571

63. 10-methyl-3-oxo-undecanoyl-ACPNADP+ oxidoreductase, EC 1.1.1.100
   10-methyl-3-oxo-undecanoyl-ACP + H+ + NADPH <-> 10-methyl-3-hydroxy-undecanoyl-ACP + NADP+  (cytosol)
   Genes: g.242552.CDS.1710 or g.242552.CDS.1881 or g.242552.CDS.668 or g.242552.CDS.2581 or g.242552.CDS.1500
   MetaNetX MNXR27696

64. enoyl-[acyl-carrier-protein] reductase (NADH) (n-C12:1), EC 1.3.1.9
   H+ + NADH + trans-3-cis-5-dodecenoyl-[acyl-carrier protein] -> cis-dodec-5-enoyl-[acyl-carrier protein] (n-C12:1) + NAD+  (cytosol)

65. 3-oxoacyl-[acyl-carrier-protein] synthase (n-C14:1), EC 2.3.1.41
   cis-dodec-5-enoyl-[acyl-carrier protein] (n-C12:1) + H+ + Malonyl-[acyl-carrier protein] -> 3-oxo-cis-myristol-7-eoyl-[acyl-carrier protein] + acyl carrier protein + CO2  (cytosol)

66. 3-hydroxyacyl-CoA dehydratase (3-hydroxyisobutyryl-CoA), EC 4.2.1.17
   2-Methylprop-2-enoyl-CoA + H2O -> (S)-3-Hydroxyisobutyryl-CoA  (cytosol)
   Genes: g.242552.CDS.3291 or g.242552.CDS.3118
   MetaNetX MNXR32870

67. 2-Methylprop-2-enoyl-CoA (2-Methylbut-2-enoyl-CoA), EC 4.2.1.17
   2-methylcrotonoyl-CoA(4-) + H2O <-> (2S,3S)-3-hydroxy-2-methylbutanoyl-CoA(4-)  (cytosol)
   Genes: g.242552.CDS.3118 or g.242552.CDS.3291
   MetaNetX MNXR1873

68. 3-hydroxyacyl-CoA dehydrogenase (2-Methylacetoacetyl-CoA), EC 1.1.1.35
   (2S,3S)-3-hydroxy-2-methylbutanoyl-CoA(4-) + NAD+ <-> 2-methylacetoacetyl-CoA(4-) + H+ + NADH  (cytosol)
   Genes: (unknown gene and g.242552.CDS.3857) or g.242552.CDS.3857
   MetaNetX MNXR2909

69. fatty-acid--CoA ligase (tetradecanoate)
   ATP + CoA + tetradecanoate (n-C14:0) <-> AMP + Diphosphate + Tetradecanoyl-CoA (n-C14:0CoA)  (cytosol)
   Genes: g.242552.CDS.3007 or g.242552.CDS.3066 or g.242552.CDS.1864 or g.242552.CDS.3790 or g.242552.CDS.368
   MetaNetX MNXR99145

70. C160 Fatty Acid Activation, EC 6.2.1.3
   ATP + CoA + Hexadecanoate (n-C16:0) -> AMP + Palmitoyl-CoA (n-C16:0CoA) + Diphosphate  (cytosol)
   Genes: g.242552.CDS.3007 or g.242552.CDS.3066 or g.242552.CDS.1864 or g.242552.CDS.368 or g.242552.CDS.3790

71. Fatty-Acid- Coenzyme A Ligase (Hexadecenoate)
   ATP + CoA + Hexadecenoate (n-C16:1) <-> AMP + Hexadecenoyl-CoA (n-C16:1CoA) + Diphosphate  (cytosol)
   Genes: g.242552.CDS.3790 or g.242552.CDS.368 or g.242552.CDS.1864 or g.242552.CDS.3007 or g.242552.CDS.3066
   MetaNetX MNXR99156

72. C180 Fatty Acid Activation, EC 6.2.1.3
   ATP + CoA + octadecanoate (n-C18:0) -> AMP + Diphosphate + Stearoyl-CoA (n-C18:0CoA)  (cytosol)
   Genes: g.242552.CDS.368 or g.242552.CDS.3790 or g.242552.CDS.3007 or g.242552.CDS.3066 or g.242552.CDS.1864

73. C181 Fatty Acid Activation, EC 6.2.1.3
   ATP + CoA + octadecenoate (n-C18:1) -> AMP + Octadecenoyl-CoA (n-C18:1CoA) + Diphosphate  (cytosol)
   Genes: g.242552.CDS.1864 or g.242552.CDS.3007 or g.242552.CDS.3066 or g.242552.CDS.3790 or g.242552.CDS.368

74. Fatty-Acid- Coenzyme A Ligase, EC 6.2.1.3
   ATP + CoA + linoleate <-> AMP + linoleic coenzyme A + Diphosphate  (cytosol)
   MetaNetX MNXR99175

75. Fatty Acyl Coenzyme A Desaturase (N-C18:2CoA -> N-C18:3CoA)
   H+ + linoleic coenzyme A + NADH + O2 -> 2 H2O + gamma-linolenoyl-CoA(4-) + NAD+  (cytosol)
   MetaNetX MNXR97249

76. Fatty-Acid- Coenzyme A Ligase, EC 6.2.1.3
   ATP + CoA + alpha-linolenate <-> AMP + alpha-Linolenoyl-CoA + Diphosphate  (cytosol)
   MetaNetX MNXR99178

77. Fatty Acyl Coenzyme A Desaturase (N-C18:2CoA -> N-C18:3CoA)
   H+ + alpha-Linolenoyl-CoA + NADH + O2 -> 2 H2O + NAD+ + stearidonyl coenzyme A  (cytosol)
   MetaNetX MNXR97241

78. Fatty-Acid- Coenzyme A Ligase
   ATP + CoA + stearidonic acid C18:4, n-3 <-> AMP + Diphosphate + stearidonyl coenzyme A  (cytosol)
   MetaNetX MNXR99179

79. fatty-acid--CoA ligase (ANTEISO15), EC 6.2.1.3
   ATP + CoA + Fatty acid (Anteiso-C15:0) <-> fa4coa,Anteiso-C15:0 CoA Anteisopentadecanoyl-CoA + AMP + Diphosphate  (cytosol)
   Genes: g.242552.CDS.368 or g.242552.CDS.3790 or g.242552.CDS.3066 or g.242552.CDS.3007 or g.242552.CDS.1864
   MetaNetX MNXR27602

80. fatty-acid--CoA ligase (ANTEISO17), EC 6.2.1.3
   ATP + CoA + Fatty acid (Anteiso-C17:0) <-> fa12coa,Anteiso-C17:0 CoA Anteisoheptadecanoyl-CoA + AMP + Diphosphate  (cytosol)
   Genes: g.242552.CDS.1864 or g.242552.CDS.3007 or g.242552.CDS.3066 or g.242552.CDS.368 or g.242552.CDS.3790
   MetaNetX MNXR27605

81. fatty-acid--CoA ligase (ISO14), EC 6.2.1.3
   ATP + CoA + Fatty acid (Iso-C14:0) <-> AMP + fa1coa,Iso-C14:0 CoA Isotetradecanoyl-CoA + Diphosphate  (cytosol)
   Genes: g.242552.CDS.3790 or g.242552.CDS.368 or g.242552.CDS.1864 or g.242552.CDS.3007 or g.242552.CDS.3066
   MetaNetX MNXR27601

82. fatty-acid--CoA ligase (ISO15), EC 6.2.1.3
   ATP + CoA + Fatty acid (Iso-C15:0) <-> AMP + fa3coa,Iso-C15:0 CoA Isopentadecanoyl-CoA + Diphosphate  (cytosol)
   Genes: g.242552.CDS.1864 or g.242552.CDS.3066 or g.242552.CDS.3007 or g.242552.CDS.368 or g.242552.CDS.3790
   MetaNetX MNXR27603

83. fatty-acid--CoA ligase (ISO16), EC 6.2.1.3
   ATP + CoA + Fatty acid (iso-C16:0) <-> AMP + fa6coa,Iso-C16:0 CoA Isohexadecanoyl-CoA + Diphosphate  (cytosol)
   Genes: g.242552.CDS.1864 or g.242552.CDS.3066 or g.242552.CDS.3007 or g.242552.CDS.368 or g.242552.CDS.3790
   MetaNetX MNXR27604

84. fatty-acid--CoA ligase (ISO17), EC 6.2.1.3
   ATP + CoA + Fatty acid (Iso-C17:0) <-> AMP + fa11coa, Iso-C17:0 CoA Isoheptadecanoyl-CoA + Diphosphate  (cytosol)
   Genes: g.242552.CDS.1864 or g.242552.CDS.3007 or g.242552.CDS.3066 or g.242552.CDS.368 or g.242552.CDS.3790
   MetaNetX MNXR27606

85. 3-hydroxyacyl-CoA dehydrogenase (acetoacetyl-CoA), EC 1.1.1.35
   Acetoacetyl-CoA + H+ + NADH <-> (S)-3-hydroxybutanoyl-CoA(4-) + NAD+  (cytosol)
   Genes: (unknown gene and g.242552.CDS.3857) or g.242552.CDS.3857
   MetaNetX MNXR2899

86. 3-hydroxyacyl-CoA dehydratase (3-hydroxybutanoyl-CoA), EC 4.2.1.17
   (S)-3-hydroxybutanoyl-CoA(4-) <-> crotonoyl-CoA(4-) + H2O  (cytosol)
   Genes: g.242552.CDS.3118 or g.242552.CDS.3291
   MetaNetX MNXR1863

87. 3-hydroxyacyl-CoA dehydrogenase (3-oxohexanoyl-CoA), EC 1.1.1.35
   3-Oxohexanoyl-CoA + H+ + NADH <-> (S)-3-Hydroxyhexanoyl-CoA + NAD+  (cytosol)
   Genes: (unknown gene and g.242552.CDS.3857) or g.242552.CDS.3857
   MetaNetX MNXR2901

88. 3-hydroxyacyl-CoA dehydrogenase (3-oxooctanoyl-CoA), EC 1.1.1.35
   3-Oxooctanoyl-CoA + H+ + NADH <-> (S)-3-Hydroxyoctanoyl-CoA + NAD+  (cytosol)
   Genes: (g.242552.CDS.3857 and unknown gene) or g.242552.CDS.3857
   MetaNetX MNXR2902

89. 3-hydroxyacyl-CoA dehydratase (3-hydroxyoctanoyl-CoA), EC 4.2.1.17
   (S)-3-Hydroxyoctanoyl-CoA <-> H2O + trans-Oct-2-enoyl-CoA  (cytosol)
   Genes: g.242552.CDS.3118 or g.242552.CDS.3291
   MetaNetX MNXR1867

90. 3-hydroxyacyl-CoA dehydrogenase (3-oxodecanoyl-CoA), EC 1.1.1.35
   3-Oxodecanoyl-CoA + H+ + NADH <-> (S)-3-Hydroxydecanoyl-CoA + NAD+  (cytosol)
   Genes: (unknown gene and g.242552.CDS.3857) or g.242552.CDS.3857
   MetaNetX MNXR2903

91. 3-hydroxyacyl-CoA dehydratase (3-hydroxydecanoyl-CoA), EC 4.2.1.17
   (S)-3-Hydroxydecanoyl-CoA <-> trans-Dec-2-enoyl-CoA + H2O  (cytosol)
   Genes: g.242552.CDS.3118 or g.242552.CDS.3291
   MetaNetX MNXR1868

92. 3-hydroxyacyl-CoA dehydrogenase (3-oxododecanoyl-CoA), EC 1.1.1.35
   3-Oxododecanoyl-CoA + H+ + NADH <-> (S)-3-Hydroxydodecanoyl-CoA + NAD+  (cytosol)
   Genes: (g.242552.CDS.3857 and unknown gene) or g.242552.CDS.3857
   MetaNetX MNXR2904

93. 3-hydroxyacyl-CoA dehydratase (3-hydroxydodecanoyl-CoA), EC 4.2.1.17
   (S)-3-Hydroxydodecanoyl-CoA <-> trans-Dodec-2-enoyl-CoA + H2O  (cytosol)
   Genes: g.242552.CDS.3118 or g.242552.CDS.3291
   MetaNetX MNXR1869

94. 3-hydroxyacyl-CoA dehydrogenase (3-oxotetradecanoyl-CoA), EC 1.1.1.35
   3-Oxotetradecanoyl-CoA + H+ + NADH <-> (S)-3-Hydroxytetradecanoyl-CoA + NAD+  (cytosol)
   Genes: (g.242552.CDS.3857 and unknown gene) or g.242552.CDS.3857
   MetaNetX MNXR2905

95. 3-hydroxyacyl-CoA dehydratase (3-hydroxytetradecanoyl-CoA), EC 4.2.1.17
   (S)-3-Hydroxytetradecanoyl-CoA <-> H2O + trans-Tetradec-2-enoyl-CoA  (cytosol)
   Genes: g.242552.CDS.3291 or g.242552.CDS.3118
   MetaNetX MNXR1870

96. 3-hydroxyacyl-CoA dehydrogenase (3-oxohexadecanoyl-CoA), EC 1.1.1.35
   3-oxopalmitoyl-CoA(4-) + H+ + NADH <-> (S)-3-Hydroxyhexadecanoyl-CoA + NAD+  (cytosol)
   Genes: (unknown gene and g.242552.CDS.3857) or g.242552.CDS.3857
   MetaNetX MNXR2906

97. 3-hydroxyacyl-CoA dehydratase (3-hydroxyhexadecanoyl-CoA), EC 4.2.1.17
   (S)-3-Hydroxyhexadecanoyl-CoA <-> H2O + trans-Hexadec-2-enoyl-CoA  (cytosol)
   Genes: g.242552.CDS.3118 or g.242552.CDS.3291
   MetaNetX MNXR1871

98. 3-hydroxyadipyl-CoA dehydrogenase (NADH), EC 1.1.1.35
   (3S)-3-Hydroxyadipyl-CoA + NAD+ -> H+ + NADH + 3-Oxoadipyl-CoA  (cytosol)
   Genes: (g.242552.CDS.3857 and unknown gene) or g.242552.CDS.3857
   MetaNetX MNXR60328

99. beta-ketoacyl-ACP synthase, EC 2.3.1.41
   Acetyl-ACP + H+ + Malonyl-[acyl-carrier protein] -> acyl carrier protein + Acetoacetyl-ACP + CO2  (cytosol)
   Genes: (g.242552.CDS.3563 or g.242552.CDS.991) and g.242552.CDS.482
   MetaNetX MNXR83172

100. 3-oxoacyl-[acyl-carrier-protein] reductase (n-C4:0), EC 1.1.1.100
   Acetoacetyl-ACP + H+ + NADPH <-> (3R)-3-Hydroxyacyl-[acyl-carrier protein] + NADP+  (cytosol)
   Genes: g.242552.CDS.1881 or g.242552.CDS.1710 or g.242552.CDS.668 or g.242552.CDS.2581 or g.242552.CDS.1500
   MetaNetX MNXR74285

101. 3-hydroxyacyl-[acyl-carrier-protein] dehydratase (n-C4:0), EC 4.2.1.59
   (3R)-3-Hydroxyacyl-[acyl-carrier protein] -> But-2-enoyl-[acyl-carrier protein] + H2O  (cytosol)
   MetaNetX MNXR71008

102. enoyl-[acyl-carrier-protein] reductase (NADH) (n-C4:0), EC 1.3.1.9
   But-2-enoyl-[acyl-carrier protein] + H+ + NADH -> Butyryl-ACP (n-C4:0ACP) + NAD+  (cytosol)

103. 3-oxoacyl-[acyl-carrier-protein] synthase (n-C6:0), EC 2.3.1.41
   Butyryl-ACP (n-C4:0ACP) + H+ + Malonyl-[acyl-carrier protein] -> 3-Oxohexanoyl-[acyl-carrier protein] + acyl carrier protein + CO2  (cytosol)
   Genes: g.242552.CDS.482 and (g.242552.CDS.3563 or g.242552.CDS.991)
   MetaNetX MNXR81385

104. 3-oxoacyl-[acyl-carrier-protein] reductase (n-C6:0), EC 1.1.1.100
   3-Oxohexanoyl-[acyl-carrier protein] + H+ + NADPH <-> (R)-3-Hydroxyhexanoyl-[acyl-carrier protein] + NADP+  (cytosol)
   Genes: g.242552.CDS.2581 or g.242552.CDS.1500 or g.242552.CDS.1881 or g.242552.CDS.1710 or g.242552.CDS.668
   MetaNetX MNXR68190

105. 3-hydroxyacyl-[acyl-carrier-protein] dehydratase (n-C6:0), EC 4.2.1.59
   (R)-3-Hydroxyhexanoyl-[acyl-carrier protein] -> H2O + trans-Hex-2-enoyl-[acyl-carrier protein]  (cytosol)
   MetaNetX MNXR68177

106. enoyl-[acyl-carrier-protein] reductase (NADH) (n-C6:0), EC 1.3.1.9
   H+ + NADH + trans-Hex-2-enoyl-[acyl-carrier protein] -> Hexanoyl-ACP (n-C6:0ACP) + NAD+  (cytosol)
   MetaNetX MNXR68780

107. 3-oxoacyl-[acyl-carrier-protein] synthase (n-C8:0), EC 2.3.1.41
   H+ + Hexanoyl-ACP (n-C6:0ACP) + Malonyl-[acyl-carrier protein] -> 3-Oxooctanoyl-[acyl-carrier protein] + acyl carrier protein + CO2  (cytosol)
   Genes: (g.242552.CDS.3563 or g.242552.CDS.991) and g.242552.CDS.482
   MetaNetX MNXR81386

108. 3-oxoacyl-[acyl-carrier-protein] reductase (n-C8:0), EC 1.1.1.100
   3-Oxooctanoyl-[acyl-carrier protein] + H+ + NADPH <-> (R)-3-Hydroxyoctanoyl-[acyl-carrier protein] + NADP+  (cytosol)
   Genes: g.242552.CDS.1710 or g.242552.CDS.1881 or g.242552.CDS.668 or g.242552.CDS.2581 or g.242552.CDS.1500
   MetaNetX MNXR68191

109. 3-hydroxyacyl-[acyl-carrier-protein] dehydratase (n-C8:0), EC 4.2.1.59
   (R)-3-Hydroxyoctanoyl-[acyl-carrier protein] -> H2O + trans-Oct-2-enoyl-[acyl-carrier protein]  (cytosol)
   MetaNetX MNXR68178

110. enoyl-[acyl-carrier-protein] reductase (NADH) (n-C8:0), EC 1.3.1.9
   H+ + NADH + trans-Oct-2-enoyl-[acyl-carrier protein] -> NAD+ + Octanoyl-ACP (n-C8:0ACP)  (cytosol)
   MetaNetX MNXR68782

111. 3-oxoacyl-[acyl-carrier-protein] synthase (n-C10:0), EC 2.3.1.41
   H+ + Malonyl-[acyl-carrier protein] + Octanoyl-ACP (n-C8:0ACP) -> 3-Oxodecanoyl-[acyl-carrier protein] + acyl carrier protein + CO2  (cytosol)
   Genes: g.242552.CDS.482 and (g.242552.CDS.3563 or g.242552.CDS.991)
   MetaNetX MNXR81380

112. 3-oxoacyl-[acyl-carrier-protein] reductase (n-C10:0), EC 1.1.1.100
   3-Oxodecanoyl-[acyl-carrier protein] + H+ + NADPH <-> (R)-3-Hydroxydecanoyl-[acyl-carrier protein] + NADP+  (cytosol)
   Genes: g.242552.CDS.1881 or g.242552.CDS.1710 or g.242552.CDS.668 or g.242552.CDS.2581 or g.242552.CDS.1500
   MetaNetX MNXR68183

113. 3-hydroxyacyl-[acyl-carrier-protein] dehydratase (n-C10:0), EC 4.2.1.59
   (R)-3-Hydroxydecanoyl-[acyl-carrier protein] -> H2O + trans-Dec-2-enoyl-[acyl-carrier protein]  (cytosol)
   MetaNetX MNXR68167

114. enoyl-[acyl-carrier-protein] reductase (NADH) (n-C10:0), EC 1.3.1.9
   H+ + NADH + trans-Dec-2-enoyl-[acyl-carrier protein] -> Decanoyl-ACP (n-C10:0ACP) + NAD+  (cytosol)
   MetaNetX MNXR68768

115. 3-oxoacyl-[acyl-carrier-protein] synthase (n-C12:0), EC 2.3.1.41
   Decanoyl-ACP (n-C10:0ACP) + H+ + Malonyl-[acyl-carrier protein] -> 3-Oxododecanoyl-[acyl-carrier protein] + acyl carrier protein + CO2  (cytosol)
   Genes: (g.242552.CDS.991 or g.242552.CDS.3563) and g.242552.CDS.482
   MetaNetX MNXR81381

116. 3-oxoacyl-[acyl-carrier-protein] reductase (n-C12:0), EC 1.1.1.100
   3-Oxododecanoyl-[acyl-carrier protein] + H+ + NADPH <-> (R)-3-Hydroxydodecanoyl-[acyl-carrier protein] + NADP+  (cytosol)
   Genes: g.242552.CDS.1710 or g.242552.CDS.1881 or g.242552.CDS.668 or g.242552.CDS.2581 or g.242552.CDS.1500
   MetaNetX MNXR68184

117. 3-hydroxyacyl-[acyl-carrier-protein] dehydratase (n-C12:0), EC 4.2.1.59
   (R)-3-Hydroxydodecanoyl-[acyl-carrier protein] -> H2O + trans-Dodec-2-enoyl-[acyl-carrier protein]  (cytosol)
   MetaNetX MNXR68168

118. enoyl-[acyl-carrier-protein] reductase (NADH) (n-C12:0), EC 1.3.1.9
   H+ + NADH + trans-Dodec-2-enoyl-[acyl-carrier protein] -> Dodecanoyl-ACP (n-C12:0ACP) + NAD+  (cytosol)
   MetaNetX MNXR68770

119. 3-oxoacyl-[acyl-carrier-protein] synthase (n-C14:0), EC 2.3.1.41
   Dodecanoyl-ACP (n-C12:0ACP) + H+ + Malonyl-[acyl-carrier protein] -> 3-Oxotetradecanoyl-[acyl-carrier protein] + acyl carrier protein + CO2  (cytosol)
   Genes: (g.242552.CDS.3563 or g.242552.CDS.991) and g.242552.CDS.482
   MetaNetX MNXR81382

120. 3-oxoacyl-[acyl-carrier-protein] reductase (n-C14:0), EC 1.1.1.100
   3-Oxotetradecanoyl-[acyl-carrier protein] + H+ + NADPH <-> (R)-3-Hydroxytetradecanoyl-[acyl-carrier protein] + NADP+  (cytosol)
   Genes: g.242552.CDS.668 or g.242552.CDS.1710 or g.242552.CDS.1881 or g.242552.CDS.1500 or g.242552.CDS.2581
   MetaNetX MNXR68185

121. 3-hydroxyacyl-[acyl-carrier-protein] dehydratase (n-C14:0), EC 4.2.1.59
   (R)-3-Hydroxytetradecanoyl-[acyl-carrier protein] -> H2O + trans-Tetradec-2-enoyl-[acyl-carrier protein]  (cytosol)
   MetaNetX MNXR68170

122. enoyl-[acyl-carrier-protein] reductase (NADH) (n-C14:0), EC 1.3.1.9
   H+ + NADH + trans-Tetradec-2-enoyl-[acyl-carrier protein] -> Myristoyl-ACP (n-C14:0ACP) + NAD+  (cytosol)
   MetaNetX MNXR68773

123. 3-oxoacyl-[acyl-carrier-protein] synthase (n-C16:0), EC 2.3.1.41
   H+ + Malonyl-[acyl-carrier protein] + Myristoyl-ACP (n-C14:0ACP) -> 3-Oxohexadecanoyl-[acyl-carrier protein] + acyl carrier protein + CO2  (cytosol)
   Genes: g.242552.CDS.482 and (g.242552.CDS.3563 or g.242552.CDS.991)
   MetaNetX MNXR81383

124. 3-oxoacyl-[acyl-carrier-protein] reductase (n-C16:0), EC 1.1.1.100
   3-Oxohexadecanoyl-[acyl-carrier protein] + H+ + NADPH <-> R-3-hydroxypalmitoyl-[acyl-carrier protein] + NADP+  (cytosol)
   Genes: g.242552.CDS.1500 or g.242552.CDS.2581 or g.242552.CDS.668 or g.242552.CDS.1881 or g.242552.CDS.1710
   MetaNetX MNXR68186

125. 3-hydroxyacyl-[acyl-carrier-protein] dehydratase (n-C16:0), EC 4.2.1.59
   R-3-hydroxypalmitoyl-[acyl-carrier protein] -> H2O + trans-Hexadec-2-enoyl-[acyl-carrier protein]  (cytosol)
   MetaNetX MNXR68172

126. enoyl-[acyl-carrier-protein] reductase (NADH) (n-C16:0), EC 1.3.1.9
   H+ + NADH + trans-Hexadec-2-enoyl-[acyl-carrier protein] -> NAD+ + Palmitoyl-ACP (n-C16:0ACP)  (cytosol)
   MetaNetX MNXR74372

127. 3-oxoacyl-[acyl-carrier-protein] synthase (n-C18:0), EC 2.3.1.41
   H+ + Malonyl-[acyl-carrier protein] + Palmitoyl-ACP (n-C16:0ACP) -> 3-Oxooctadecanoyl-[acyl-carrier protein] + acyl carrier protein + CO2  (cytosol)
   Genes: (g.242552.CDS.991 or g.242552.CDS.3563) and g.242552.CDS.482
   MetaNetX MNXR79893

128. 3-oxoacyl-[acyl-carrier-protein] reductase (n-C18:0), EC 1.1.1.100
   3-Oxooctadecanoyl-[acyl-carrier protein] + H+ + NADPH <-> (R)-3-Hydroxyoctadecanoyl-[acyl-carrier protein] + NADP+  (cytosol)
   Genes: g.242552.CDS.1500 or g.242552.CDS.2581 or g.242552.CDS.668 or g.242552.CDS.1710 or g.242552.CDS.1881
   MetaNetX MNXR27735

129. 3-hydroxyacyl-[acyl-carrier-protein] dehydratase (n-C18:0), EC 4.2.1.59
   (R)-3-Hydroxyoctadecanoyl-[acyl-carrier protein] -> H2O + trans-octadec-2-enoyl-[acyl-carrier protein]  (cytosol)
   MetaNetX MNXR27736

130. enoyl-[acyl-carrier-protein] reductase (NADH) (n-C18:0), EC 1.3.1.9
   H+ + NADH + trans-octadec-2-enoyl-[acyl-carrier protein] -> NAD+ + Octadecanoyl-ACP (n-C18:0ACP)  (cytosol)
   MetaNetX MNXR27738

Subsystem: Fatty acid synthesis